Transport reactions in Homo sapiens (part 14 of 20)
Subsystem of blankName (saracardoso/Metabolic_Models), a genome-scale metabolic model of Homo sapiens. It holds 4195 reactions and 608 genes.

reaction | equation | compartment | EC | gene rule | PMID
MAR02346: Free Diffusion | formaldehyde [extracellular] <=> formaldehyde [cytosol] | several | 4.2.1.1 | - | 10938543, 11493685, 12713833, 12747791, 14640555, 17259996, 17504134, 17826101, 7011879, 7672338
MAR08532 | formaldehyde [cytosol] <=> formaldehyde [mitochondria] | several | - | - | -
MAR03867 | formaldehyde [cytosol] <=> formaldehyde [peroxisome] | several | - | - | -
MAR08531 | formaldehyde [cytosol] <=> formaldehyde [lysosome] | several | - | - | -
MAR02351: Facilitated Diffusion | Pi [cytosol] => Pi [extracellular] | several | 4.2.1.1 | - | 10938543, 11493685, 12713833, 12747791, 14640555, 17259996, 17504134, 17826101, 7011879, 7672338
MAR02360: Active Transport | thioredoxin [cytosol] => thioredoxin [mitochondria] | several | 3.4.19.9 | - | 12930836, 16288981, 911815
MAR02379: Postulated Transport Reaction | palmitoleoyl-CoA [cytosol] <=> palmitoleoyl-CoA [mitochondria] | several | 2.3.1.86 | - | -
MAR02385: ATP-Binding Cassette (ABC) Tcdb:3.A.1.211.1 | ATP [cytosol] + H2O [cytosol] + Gm4-Pool [cytosol] => ADP [cytosol] + H+ [cytosol] + Pi [cytosol] + Gm4-Pool [extracellular] | several | 1.3.1.27 | ABCA1 | 16858612
MAR02479: Utilized Transport | gamma-linolenoyl-CoA [cytosol] <=> gamma-linolenoyl-CoA [endoplasmic reticulum] | several | - | - | 10049700, 10574970, 11389679, 11557028, 11564694, 12824232, 12930836, 14574404, 16288981, 911815
MAR02481: Utilized Transport | dihomo-gamma-linolenoyl-CoA [cytosol] <=> dihomo-gamma-linolenoyl-CoA [endoplasmic reticulum] | several | - | - | 10049700, 10574970, 11389679, 11557028, 11564694, 12824232, 12930836, 14574404, 16288981, 911815
MAR04411: Phosphate Transport In/Out via Na+ Symporter | 1.5 Na+ [extracellular] + Pi [extracellular] <=> 1.5 Na+ [cytosol] + Pi [cytosol] | several | - | SLC20A1 or SLC20A2 | 12759754
MAR04645: Transport of Acetylcarnitine from Peroxisomes to Cytosol | O-acetylcarnitine [peroxisome] <=> O-acetylcarnitine [cytosol] | several | - | SLC25A20 | 11257506
MAR00060: O-Acetylcarnintine Transport into Mitochondria via Diffusion | O-acetylcarnitine [cytosol] <=> O-acetylcarnitine [mitochondria] | several | 3.1.3.2 | SLC25A20 | 14598172, 977593
MAR09912: Transport of O-Acetylcarnitine | Na+ [cytosol] + O-acetylcarnitine [cytosol] <=> Na+ [extracellular] + O-acetylcarnitine [extracellular] | several | - | SLC22A5 | -
MAR11250: Transport of Acetyl Carnitine | O-acetylcarnitine [extracellular] <=> O-acetylcarnitine [cytosol] | several | - | - | -
MAR04782: Transport of Dimethylnonanoylcarnitine from Peroxisomes to Cytosol | 4,8-dimethylnonanoylcarnitine [peroxisome] <=> 4,8-dimethylnonanoylcarnitine [cytosol] | several | - | SLC25A20 | -
MAR04793: Transport of Docosapentenoylcoa into Peroxisomes. | (4Z,7Z,10Z,13Z,16Z)-docosapentaenoyl-CoA [cytosol] + ATP [cytosol] + H2O [cytosol] => (4Z,7Z,10Z,13Z,16Z)-docosapentaenoyl-CoA [peroxisome] + ADP [cytosol] + H+ [cytosol] + Pi [cytosol] | several | - | ABCD1 and ABCD2 | 18854420
MAR04803: Transport of 13-Docosenoylcoa into Peroxisomes | ATP [cytosol] + H2O [cytosol] + 13-Docosenoyl Coenzyme A [cytosol] => ADP [cytosol] + H+ [cytosol] + Pi [cytosol] + 13-Docosenoyl Coenzyme A [peroxisome] | several | - | ABCD1 and ABCD2 | 18854420
MAR04811: Transport of Behenoylcoa into Peroxisomes | ATP [cytosol] + docosanoyl-CoA [cytosol] + H2O [cytosol] => ADP [cytosol] + docosanoyl-CoA [peroxisome] + H+ [cytosol] + Pi [cytosol] | several | - | ABCD1 and ABCD2 | 18854420
MAR06597: Transport of Nervonylcoa into Peroxisomes | (15Z)-tetracosenoyl-CoA [cytosol] + ATP [cytosol] + H2O [cytosol] => (15Z)-tetracosenoyl-CoA [peroxisome] + ADP [cytosol] + H+ [cytosol] + Pi [cytosol] | several | - | ABCD1 and ABCD2 | 18854420
MAR06779: Transport of Phytanoylcoa from Cytosol to Peroxisomes. | ATP [cytosol] + H2O [cytosol] + phytanoyl-CoA [cytosol] => ADP [cytosol] + H+ [cytosol] + phytanoyl-CoA [peroxisome] + Pi [cytosol] | several | - | ABCD3 | 11356164
MAR06816: Transport of Stearidonylcoa into Peroxisomes. | (6Z,9Z,12Z,15Z)-octadecatetraenoyl-CoA [cytosol] + ATP [cytosol] + H2O [cytosol] => ADP [cytosol] + H+ [cytosol] + Pi [cytosol] + (6Z,9Z,12Z,15Z)-octadecatetraenoyl-CoA [peroxisome] | several | - | ABCD1 | -
MAR06862: Transport of Alanylalanine by the Apical Pept1 Amino Acid Transporters | H+ [extracellular] + D-alanyl-D-alanine [extracellular] => H+ [cytosol] + D-alanyl-D-alanine [cytosol] | several | - | SLC15A1 | 7858848, 14965252, 14977407, 10330047
MAR06871: Transport of L-Carnosine by the Apical Pept1 Amino Acid Transporters | H+ [extracellular] + carnosine [extracellular] => carnosine [cytosol] + H+ [cytosol] | several | - | SLC15A1 | 7858848, 14965252, 14977407, 10330047
MAR09821: Transport of Carnosine | carnosine [extracellular] <=> carnosine [cytosol] | several | - | - | -
MAR06872: Transport of L-Carnosine by Hpt3 Or Hpt4 Peptide Transporter | carnosine [lysosome] => carnosine [cytosol] | several | - | SLC15A3 or SLC15A4 | 16289537, 12905028, 17681807
MAR06899: Transport of Glycyl-Glycine by the Apical Pept1 Amino Acid Transporters | Glycyl-Glycine [extracellular] => Glycyl-Glycine [cytosol] | several | - | SLC15A1 | 7858848, 14965252, 14977407, 10330047
MAR06900: Transport of Glycylphenylalanine by the Apical Pept1 Amino Acid Transporters | H+ [extracellular] + Glycyl-Phenylalanine [extracellular] => H+ [cytosol] + Glycyl-Phenylalanine [cytosol] | several | - | SLC15A1 | 7858848, 14965252, 14977407, 10330047
MAR06917: Transport of Glycylsarcosine by the Apical Pept1 Amino Acid Transporters | H+ [extracellular] + Glycylsarcosine [extracellular] => H+ [cytosol] + Glycylsarcosine [cytosol] | several | - | SLC15A1 | 7858848, 14965252, 14977407, 10330047
MAR07101: Transport of L-Histidine by Hpt3 Or Hpt4 Peptide Transporters | H+ [lysosome] + histidine [lysosome] => H+ [cytosol] + histidine [cytosol] | several | - | SLC15A3 or SLC15A4 | 16289537, 12905028, 17681807
MAR07107: Transport of 5-HPETE into the Enterocytes | 2 5(S)-HPETE [cytosol] <=> 2 5(S)-HPETE [endoplasmic reticulum] | several | - | FABP1 | 9555061, 18511927, 9054409, 9082452, 19019918
MAR07148: Transport of Leucylglycine by the Apical Pept1 Amino Acid Transporters | H+ [extracellular] + Leucyl-Glycine [extracellular] => H+ [cytosol] + Leucyl-Glycine [cytosol] | several | - | SLC15A1 | 7858848, 14965252, 14977407, 10330047
MAR07658: Efflux of Alpha-Tocopherol into the Lyphatics in Chylomicrons | alpha-tocopherol [cytosol] + ATP [cytosol] + H2O [cytosol] => ADP [cytosol] + alpha-tocopherol [extracellular] + H+ [cytosol] + Pi [cytosol] | several | - | ABCA1 | 15213020, 17320165
MAR07751: Transport of 3Aib_D into Mitochondria | D-3-amino-isobutanoate [cytosol] <=> D-3-amino-isobutanoate [mitochondria] | several | - | - | -
MAR07805: Diffusion of S-Adenosyl-L-Homocysteine | SAH [mitochondria] <=> SAH [cytosol] | several | - | - | 8283303
MAR07819: Transport of Q10 | ubiquinone [extracellular] <=> ubiquinone [cytosol] | several | - | - | -
MAR07821: Transport of dATP into Mitochondria | dATP [cytosol] => dATP [mitochondria] | several | - | - | 16816105, 17403938
MAR07823: Transport of dCTP into Mitochondria | dCTP [cytosol] => dCTP [mitochondria] | several | - | - | 16816105, 17403938
MAR07926: Transport of dGTP into Mitochondria | dGTP [cytosol] => dGTP [mitochondria] | several | - | - | 16816105, 17403938
MAR08111: Transport of Dihydroxyacetone Phosphate into Cytosol | DHAP [mitochondria] => DHAP [cytosol] | several | - | - | -
MAR04393 | DHAP [cytosol] <=> DHAP [peroxisome] | several | - | - | 17045662
MAR09825: Transport of Dihydroxyacetone Phosphate | DHAP [extracellular] <=> DHAP [cytosol] | several | - | - | -
MAR08301: Transport of dTTP into Mitochondria | dTTP [cytosol] => dTTP [mitochondria] | several | - | - | 16816105, 17403938
MAR08969: Acid Phosphatase (FMN), Extracellular | H2O + FMN => Pi + riboflavin | extracellular | - | ACP1 or ALPI | -
MAR06505 | riboflavin [cytosol] <=> riboflavin [extracellular] | several | - | - | -
MAR08730 | ATP [cytosol] + H2O [cytosol] + riboflavin [extracellular] => ADP [cytosol] + H+ [cytosol] + Pi [cytosol] + riboflavin [cytosol] | several | - | SLC52A3 | -
MAR09910: Secretion of Riboflavin | ATP [cytosol] + H2O [cytosol] + riboflavin [cytosol] => ADP [cytosol] + H+ [cytosol] + Pi [cytosol] + riboflavin [extracellular] | several | - | SLC52A1 or SLC52A2 | 21854757, 20463145
MAR08976: K Transport | H+ [cytosol] + K+ [extracellular] <=> H+ [extracellular] + K+ [cytosol] | several | - | - | -
MAR08982: Transport of NAD into Mitochondria | NAD+ [cytosol] <=> NAD+ [mitochondria] | several | - | - | -
MAR08986: (R)-Pantetheine Amidohydrolase | H2O + pantetheine => pantothenate + cysteamine | extracellular | - | - | -
MAR07817: Cysteamine:Oxygen Oxidoreductase, Extracellular | O2 + cysteamine => H+ + hypotaurine | extracellular | - | - | -
MAR04721 | Na+ [extracellular] + pantothenate [extracellular] => Na+ [cytosol] + pantothenate [cytosol] | several | - | SLC5A6 | 10334869, 12603856, 17024033, 9516450
MAR07191: Release of Pantothenate | pantothenate [cytosol] => pantothenate [extracellular] | several | - | - | 21749321
MAR08930 | ATP [cytosol] + H2O [cytosol] + 2 Na+ [extracellular] + pantothenate [extracellular] => ADP [cytosol] + H+ [cytosol] + 2 Na+ [cytosol] + pantothenate [cytosol] + Pi [cytosol] | several | - | SLC5A6 | -
MAR09057: Transport of (R)-Pantothenate | pantothenate [extracellular] <=> pantothenate [cytosol] | several | - | - | -
MAR09607 | 2 Na+ [extracellular] + pantothenate [extracellular] => 2 Na+ [cytosol] + pantothenate [cytosol] | several | - | SLC5A6 | -
MAR01636: Pantothenate Sodium Symporter Ii | ATP [cytosol] + H2O [cytosol] + Na+ [extracellular] + pantothenate [extracellular] => ADP [cytosol] + H+ [cytosol] + Na+ [cytosol] + pantothenate [cytosol] + Pi [cytosol] | several | - | SLC5A6 | 10329687, 10334869, 12646417, 15561972, 9516450
MAR08987: Diphopshate Transporter, Mitochondrial | PPi [cytosol] <=> PPi [mitochondria] | several | - | - | -
MAR08990: Phosphopantetheine Adenylyltransferase, Extracellular | ATP + H+ + phosphopantetheine <=> PPi + dephospho-CoA | extracellular | - | - | -
MAR08991: Transport of Ubiquinol into Lymph | ubiquinol [cytosol] <=> ubiquinol [extracellular] | several | - | - | 17482886
MAR08994: Secretion of Sulfocysteine into Extracellular Space | S-Sulfo-L-Cysteine [cytosol] <=> S-Sulfo-L-Cysteine [extracellular] | several | - | - | 2621485
MAR08997: Transport of Ubiquinol into Cytosol | ubiquinol [mitochondria] <=> ubiquinol [cytosol] | several | - | - | -
MAR08998: Transport of Ubiquinone into Mitochondria | ubiquinone [cytosol] <=> ubiquinone [mitochondria] | several | - | - | -
MAR08999: Transport of 3- (4-Hydroxyphenyl)Pyruvate | 4-hydroxyphenylpyruvate [extracellular] <=> 4-hydroxyphenylpyruvate [cytosol] | several | - | - | -
MAR06781 | 4-hydroxyphenylpyruvate [cytosol] + H+ [cytosol] <=> 4-hydroxyphenylpyruvate [mitochondria] + H+ [mitochondria] | several | - | - | -
MAR09000: Transport of 3-Methyl-2-Oxobutanoate | 3-methyl-2-oxobutyrate [extracellular] <=> 3-methyl-2-oxobutyrate [cytosol] | several | - | - | -
MAR03746 | 3-methyl-2-oxobutyrate [cytosol] <=> 3-methyl-2-oxobutyrate [mitochondria] | several | - | - | -
MAR00045: 3-Methyl-2-Oxobutanoate Mitochondrial Transport via Proton Symport | 3-methyl-2-oxobutyrate [cytosol] + H+ [cytosol] => 3-methyl-2-oxobutyrate [mitochondria] + H+ [mitochondria] | several | - | - | 8428987
MAR09001: Transport of 3-Methyl-2-Oxopentanoate | 2-oxo-3-methylvalerate [extracellular] <=> 2-oxo-3-methylvalerate [cytosol] | several | - | - | -
MAR08093 | 2-oxo-3-methylvalerate [cytosol] + H+ [cytosol] => 2-oxo-3-methylvalerate [mitochondria] + H+ [mitochondria] | several | - | - | -
MAR09003: Transport of 4-Methyl-2-Oxopentanoate | 4-methyl-2-oxopentanoate [extracellular] <=> 4-methyl-2-oxopentanoate [cytosol] | several | - | - | -
MAR08099 | 4-methyl-2-oxopentanoate [cytosol] + H+ [cytosol] => 4-methyl-2-oxopentanoate [mitochondria] + H+ [mitochondria] | several | - | - | -
MAR09004: Transport of 5-S-Methyl-5-Thioadenosine | 5-methylthioadenosine [extracellular] <=> 5-methylthioadenosine [cytosol] | several | - | - | -
MAR09005: Transport of 5-Oxoprolinate | 2 Na+ [extracellular] + 5-oxoproline [extracellular] <=> 5-oxoproline [cytosol] + 2 Na+ [cytosol] | several | - | - | -
MAR09006: Transport of S-Adenosyl-L-Homocysteine | SAH [extracellular] <=> SAH [cytosol] | several | - | - | -
MAR09007: Transport of 5-Amino-1- (5-Phospho-D-Ribosyl)Imidazole-4-Carboxamide | AICAR [extracellular] <=> AICAR [cytosol] | several | 1.1.1.44 | - | -
MAR09008: Transport of Anthranilate | anthranilate [extracellular] <=> anthranilate [cytosol] | several | - | - | -
MAR09009: Transport of N-Carbamoyl-L-Aspartate | N-carbamoyl-L-aspartate [extracellular] <=> N-carbamoyl-L-aspartate [cytosol] | several | - | - | -
MAR09060: Transport of Glyceraldehyde | Na+ [extracellular] + glyceraldehyde [extracellular] <=> glyceraldehyde [cytosol] + Na+ [cytosol] | several | - | - | -
MAR09723: Transport of 3-Hydroxyanthranilate | 3-hydroxyanthranilate [extracellular] <=> 3-hydroxyanthranilate [cytosol] | several | - | - | -
MAR09820: Transport of 2-Phospho-D-Glycerate | 2-phospho-D-glycerate [extracellular] <=> 2-phospho-D-glycerate [cytosol] | several | - | - | -
MAR09822: Transport of Choline Phosphate | phosphocholine [extracellular] <=> phosphocholine [cytosol] | several | - | - | -
MAR08244 | phosphocholine [cytosol] <=> phosphocholine [lysosome] | several | - | - | -
MAR08243 | phosphocholine [cytosol] <=> phosphocholine [Golgi apparatus] | several | - | - | -
MAR12097: Choline Phosphate Intracellular Transport | phosphocholine [cytosol] <=> phosphocholine [nucleus] | several | - | - | -
MAR09823: Transport of Cystine | L-cystathionine [extracellular] <=> L-cystathionine [cytosol] | several | - | - | -
MAR03921 | L-cystathionine [cytosol] <=> L-cystathionine [mitochondria] | several | - | - | -
MAR09824: Transport of dCMP | dCMP [extracellular] <=> dCMP [cytosol] | several | - | - | -
MAR08490 | dCMP [cytosol] <=> dCMP [lysosome] | several | - | - | -
MAR13075: DCMPtm | dCMP [mitochondria] <=> dCMP [cytosol] | several | - | - | -
MAR09826: Transport of Dimethylglycine | dimethylglycine [extracellular] <=> dimethylglycine [cytosol] | several | - | - | -
MAR08438 | dimethylglycine [cytosol] <=> dimethylglycine [mitochondria] | several | - | - | -
MAR09828: Transport of Fumarate | fumarate [extracellular] <=> fumarate [cytosol] | several | - | - | -
MAR03971 | fumarate [cytosol] + Pi [mitochondria] => fumarate [mitochondria] + Pi [cytosol] | several | - | SLC25A10 | -
MAR09829: Transport of Glycerophosphocholine | sn-glycerol-3-PC [extracellular] <=> sn-glycerol-3-PC [cytosol] | several | - | - | -
MAR09830: Transport of D-Glucuronate | glucuronate [extracellular] <=> glucuronate [cytosol] | several | - | - | -
MAR08887 | glucuronate [cytosol] + H+ [cytosol] <=> glucuronate [lysosome] + H+ [lysosome] | several | - | SLC17A5 | -
MAR08886 | glucuronate [cytosol] => glucuronate [endoplasmic reticulum] | several | - | - | -
MAR09833: Transport of Xanthine | xanthine [extracellular] <=> xanthine [cytosol] | several | - | - | -
MAR04647 | xanthine [cytosol] <=> xanthine [peroxisome] | several | - | - | -
MAR09834: Transport of XMP | xanthosine-5-phosphate [extracellular] <=> xanthosine-5-phosphate [cytosol] | several | - | - | -
MAR09835: Transport of Xanthosine | xanthosine [extracellular] <=> xanthosine [cytosol] | several | - | - | -
MAR09836: Transport of 3-Phospho-D-Glycerate | 3-phospho-D-glycerate [extracellular] <=> 3-phospho-D-glycerate [cytosol] | several | - | - | -
MAR04367 | 3-phospho-D-glycerate [cytosol] <=> 3-phospho-D-glycerate [mitochondria] | several | - | - | 4358819
MAR09837: Transport of UDP-Glucuronate | UDP-glucuronate [extracellular] <=> UDP-glucuronate [cytosol] | several | - | - | -
MAR07568 | UDP-glucuronate [cytosol] + UDP-N-acetylglucosamine [cytosol] => 2 H+ [cytosol] + hyaluronan biosynthesis, precursor 1 [extracellular] + 2 UDP [cytosol] | several | 2.4.1.212 | HAS3 or HAS1 or HAS2 | -
MAR07569 | hyaluronan biosynthesis, precursor 1 [extracellular] + UDP-glucuronate [cytosol] + UDP-N-acetylglucosamine [cytosol] => 2 H+ [cytosol] + hyaluronate [extracellular] + 2 UDP [cytosol] | several | 2.4.1.212 | HAS3 or HAS1 or HAS2 | -
MAR07570 | hyaluronate [extracellular] => hyaluronate [lysosome] | several | - | - | -
MAR09838: Transport of IMP | IMP [extracellular] <=> IMP [cytosol] | several | - | - | -
MAR09839: Transport of Glycerophosphoric Acid | sn-glycerol-3-phosphate [extracellular] <=> sn-glycerol-3-phosphate [cytosol] | several | - | - | -
MAR06389 | Pi [mitochondria] + sn-glycerol-3-phosphate [cytosol] => Pi [cytosol] + sn-glycerol-3-phosphate [mitochondria] | several | - | SLC37A1 | 12811562
MAR08891 | sn-glycerol-3-phosphate [cytosol] => sn-glycerol-3-phosphate [mitochondria] | several | - | - | -
MAR05414 | sn-glycerol-3-phosphate [cytosol] <=> sn-glycerol-3-phosphate [peroxisome] | several | - | - | 17045662
MAR09958: Formation of Glycerol-3-Phosphate | Glycerol 2-Phosphate <=> sn-glycerol-3-phosphate | cytosol | 3.1.1.4 | - | 182119, 3829393
MAR09840: Transport of Nicotinate D-Ribonucleotide | nicotinate ribonucleotide [extracellular] <=> nicotinate ribonucleotide [cytosol] | several | - | - | -
MAR04275 | nicotinate ribonucleotide [cytosol] <=> nicotinate ribonucleotide [nucleus] | several | - | - | -
MAR09841: Transport of Orotidylic Acid | orotidine-5-phosphate [extracellular] <=> orotidine-5-phosphate [cytosol] | several | - | - | -
MAR09899: Heme Transport by ABCg2 | ATP [cytosol] + H2O [cytosol] + heme [cytosol] => ADP [cytosol] + H+ [cytosol] + heme [extracellular] + Pi [cytosol] | several | - | ABCG2 | -
MAR09911: Transport of L-Arginosuccinic Acid | argininosuccinate [cytosol] => argininosuccinate [extracellular] | several | - | - | -
MAR09929: Transport of Azelaic Acid (C08261, Azelate), Extracellular | azelaic acid [cytosol] <=> azelaic acid [extracellular] | several | - | - | -
MAR09955: Secretion of 3-Methyl-Thio-Propionate | 3-Methyl-Thio-Propionate [cytosol] => 3-Methyl-Thio-Propionate [extracellular] | several | 3.1.1.3 | - | 3899101, 3085650, 1770796, 3689352
MAR09960: Transport of Phenyl Lactate | H+ [cytosol] + Phenyllactate [cytosol] <=> H+ [extracellular] + Phenyllactate [extracellular] | several | 3.1.1.4 | - | -
MAR09965: Transport of 21-Hydroxypregnenolone, Active Transport | 21-hydroxypregnenolone [cytosol] + ATP [cytosol] + H2O [cytosol] => ADP [cytosol] + H+ [cytosol] + Pi [cytosol] + 21-hydroxypregnenolone [extracellular] | several | 3.1.1.4 | - | -
MAR09966: Transport of 21-Hydroxypregnenolone, Diffusion | 21-hydroxypregnenolone [cytosol] <=> 21-hydroxypregnenolone [extracellular] | several | 3.1.1.4 | - | -
MAR09968: Transport of 3- (4-Hydroxyphenyl)Lactate | 4-hydroxyphenyllactate [cytosol] + H+ [cytosol] <=> H+ [extracellular] + 4-hydroxyphenyllactate [extracellular] | several | 3.1.1.4 | - | -
MAR09970: Transport of 3- (3-Hydroxy-Phenyl)Propionate Hydroxy Derivative Glucuronide into Urine | 3-(3-Hydroxy-Phenyl)Propionate Hydroxy Derivative Glucuronide [cytosol] <=> 3-(3-Hydroxy-Phenyl)Propionate Hydroxy Derivative Glucuronide [extracellular] | several | 3.1.1.4 | - | 11375750
MAR09972: Transpot of 3-Hydroxypropionate | hydracrylate [cytosol] <=> hydracrylate [extracellular] | several | 3.1.1.4 | - | -
MAR09976: Transport of 3-Methoxytyramine, Diffusion | 3-methoxytyramine [cytosol] <=> 3-methoxytyramine [extracellular] | several | 3.1.1.4 | - | -
MAR09977: Transport of 3-Ureidoisobutyrate, Diffusion | 3-ureidoisobutyrate [cytosol] <=> 3-ureidoisobutyrate [extracellular] | several | 3.1.1.4 | - | -
MAR09978: Diffusion of 4-Acetamidobutanoate | 4-acetamidobutanoate [extracellular] <=> 4-acetamidobutanoate [cytosol] | several | 3.1.1.4 | - | -
MAR09979: Transport of 4- (Trimethylammonio)Butanoate, Sodium Symport | gamma-butyrobetaine [cytosol] + Na+ [cytosol] <=> Na+ [extracellular] + gamma-butyrobetaine [extracellular] | several | 3.1.1.4 | - | -
MAR09980: Transport of 4- (Trimethylammonio)Butanoate, Proton Symport | gamma-butyrobetaine [cytosol] + H+ [cytosol] <=> H+ [extracellular] + gamma-butyrobetaine [extracellular] | several | 3.1.1.4 | - | -
MAR09983: Transport of 5, 6-Dihydrouracil, Sodium Symport | 5,6-Dihydrouracil [cytosol] + Na+ [cytosol] <=> Na+ [extracellular] + 5,6-Dihydrouracil [extracellular] | several | 3.1.1.4 | - | -
MAR09984: Transport of 5, 6-Dihydrouracil, Diffusion | 5,6-Dihydrouracil [cytosol] <=> 5,6-Dihydrouracil [extracellular] | several | 3.1.1.4 | - | -
MAR09986: Transport of 5(S)-HPETE, Active Transport | 5(S)-HPETE [cytosol] + ATP [cytosol] + H2O [cytosol] => ADP [cytosol] + H+ [cytosol] + Pi [cytosol] + 5(S)-HPETE [extracellular] | several | 3.1.1.4 | - | 9831619, 5555776, 23104810
MAR09987: Transport of 5(S)-HPETE, Diffusion | 5(S)-HPETE [cytosol] <=> 5(S)-HPETE [extracellular] | several | 3.1.1.4 | - | -
MAR09990: D-Arabitol Transport via Diffusion | D-Arabitol [extracellular] <=> D-Arabitol [cytosol] | several | 3.1.1.4 | - | -
MAR09991: D-Arabitol Transport in via Proton Symporter | H+ [extracellular] + D-Arabitol [extracellular] <=> H+ [cytosol] + D-Arabitol [cytosol] | several | 3.1.1.4 | - | -
MAR09993: Transport of N-Acetyl-L-Glutamate, Diffusion | N-acetyl-L-glutamate [cytosol] <=> N-acetyl-L-glutamate [extracellular] | several | 3.1.1.4 | - | -
MAR09994: Intra-Cellular Transport of Acetyl-Glycine | Acetyl-Glycine [mitochondria] <=> Acetyl-Glycine [cytosol] | several | 3.1.1.4 | - | 24816252
MAR09995: Extracellular Transport of Acetyl-Glycine | Acetyl-Glycine [cytosol] <=> Acetyl-Glycine [extracellular] | several | 3.1.1.4 | - | 24816252
MAR09997: Intracellular Transport of Acetyl-Lysine | Acetyl-L-Lysine [mitochondria] <=> Acetyl-L-Lysine [cytosol] | several | 3.1.1.4 | - | -
MAR09996: Transport of Acetyl-Lysine, Extracellular | Acetyl-L-Lysine [cytosol] <=> Acetyl-L-Lysine [extracellular] | several | 3.1.1.4 | - | -
MAR09998: Diffusion of N(2)-Acetyl-L-Ornithine | N-acetylornithine [cytosol] <=> N-acetylornithine [extracellular] | several | 3.1.1.4 | - | -
MAR09999: Intra-Cellular Transport of Acetyl-Threonine | Acetyl-Threonine [mitochondria] <=> Acetyl-Threonine [cytosol] | several | 3.1.1.4 | - | 24816252
MAR10000: Extracellular Transport of Acetyl-Threonine | Acetyl-Threonine [cytosol] <=> Acetyl-Threonine [extracellular] | several | 3.1.1.4 | - | 24816252
MAR10001: Transport of Adipic Acid, Diffusion | Adipic Acid [cytosol] <=> Adipic Acid [extracellular] | several | 3.1.1.4 | - | 20086080, 16829065, 19801636, 10446294
MAR10002: Secretion of 2-Hydroxyadipic Acid | 2-Hydroxyadipic Acid [cytosol] <=> 2-Hydroxyadipic Acid [extracellular] | several | 3.1.1.4 | - | -
MAR10003: Transport of Allantoin | allantoin [cytosol] <=> allantoin [extracellular] | several | 3.1.1.4 | - | -
MAR10004: Transport of S-Adenosyl-L-Methionine, Paracellular Transport | SAM [cytosol] <=> SAM [extracellular] | several | 3.1.1.4 | - | 15901349
MAR10005: Secretion of 19-Hydroxyandrost-4-Ene-3, 17-Dione | 19-Hydroxyandrost-4-Ene-3,17-Dione [cytosol] <=> 19-Hydroxyandrost-4-Ene-3,17-Dione [extracellular] | several | 3.1.2.2 | - | -
MAR10006: Transport of Biliverdin | biliverdin [cytosol] + Na+ [cytosol] <=> Na+ [extracellular] + biliverdin [extracellular] | several | 3.1.2.2 | - | -
MAR10007: (S)-2-Aminobutanoate | (S)-2-aminobutanoate [cytosol] <=> (S)-2-aminobutanoate [extracellular] | several | 3.1.2.2 | - | -
MAR10008: Transport of N-Acetylmethionine, Extracellular | Na+ [cytosol] + N-acetylmethionine [cytosol] <=> Na+ [extracellular] + N-acetylmethionine [extracellular] | several | 3.1.4.2 | SLC13A3 | 15337171, 21554324
MAR10009: Transport of N-Acetylmethionine, Intracellular | N-acetylmethionine [cytosol] <=> N-acetylmethionine [mitochondria] | several | 3.5.1.17 | - | 15337171, 21554324
MAR10012: Transport of Lithocholate, Intracellular | lithocholate [endoplasmic reticulum] <=> lithocholate [cytosol] | several | - | - | -
MAR10010: Transport of Lithocholate, Active Transport | ATP [cytosol] + H2O [cytosol] + lithocholate [cytosol] => ADP [cytosol] + H+ [cytosol] + lithocholate [extracellular] + Pi [cytosol] | several | 6.3.2.11 | ABCB11 or ABCC3 or ABCC11 | 19498215
MAR10011: Transport of Lithocholate, Sodium Symport | lithocholate [cytosol] + Na+ [cytosol] <=> lithocholate [extracellular] + Na+ [extracellular] | several | - | SLC10A1 | 19498215
MAR10013: Transport of Lithocholate, Intracellular | lithocholate [peroxisome] <=> lithocholate [cytosol] | several | - | - | -
MAR10014: Transport of Deoxycholate | 3alpha,12alpha-dihydroxy-5beta-cholanate [cytosol] + ATP [cytosol] + H2O [cytosol] => ADP [cytosol] + H+ [cytosol] + Pi [cytosol] + 3alpha,12alpha-dihydroxy-5beta-cholanate [extracellular] | several | - | ABCB11 or ABCC3 or ABCC11 | -
MAR10016: Transport of 13(S)-HPODE, Active | 13(S)-HPODE [cytosol] + ATP [cytosol] + H2O [cytosol] => ADP [cytosol] + H+ [cytosol] + Pi [cytosol] + 13(S)-HPODE [extracellular] | several | - | - | 9831619, 5555776, 23104810
MAR10017: Transport of 13(S)-HPODE, Diffusion | 13(S)-HPODE [cytosol] <=> 13(S)-HPODE [extracellular] | several | - | - | -
MAR10018: Transport of 5(S)-HETE, Active Transport | 5(S)-HETE [cytosol] + ATP [cytosol] + H2O [cytosol] => ADP [cytosol] + H+ [cytosol] + Pi [cytosol] + 5(S)-HETE [extracellular] | several | - | - | 9831619, 5555776, 23104810
MAR10019: Transport of 5(S)-HETE, Diffusion | 5(S)-HETE [cytosol] <=> 5(S)-HETE [extracellular] | several | - | - | -
MAR10020: Transport of Taurodeoxycholate | ATP [cytosol] + H2O [cytosol] + taurodeoxycholate [cytosol] => ADP [cytosol] + H+ [cytosol] + Pi [cytosol] + taurodeoxycholate [extracellular] | several | - | ABCB11 or ABCC3 or ABCC11 | -
MAR10032: Transport of Prostaglandin A2, Intracellular | prostaglandin A2 [mitochondria] <=> prostaglandin A2 [cytosol] | several | - | - | -
MAR10133: Transport of Prostaglandin A2, Intracellular | prostaglandin A2 [endoplasmic reticulum] <=> prostaglandin A2 [cytosol] | several | - | - | -
MAR10136: Transport of Lipoxin A4, Proton Symport | H+ [cytosol] + lipoxin A4 [cytosol] <=> H+ [extracellular] + lipoxin A4 [extracellular] | several | - | - | 7810593
MAR10137: Transport of Lipoxin B4, Proton Symport | H+ [cytosol] + lipoxin B4 [cytosol] <=> H+ [extracellular] + lipoxin B4 [extracellular] | several | - | - | 7810593
MAR10140: Transport of Anandamide, Diffusion | anandamide [cytosol] <=> anandamide [extracellular] | several | - | - | 15979096, 15930521
MAR10141: Transport of 5, 6-EET, Active Transport | 5,6-EET [cytosol] + ATP [cytosol] + H2O [cytosol] => ADP [cytosol] + H+ [cytosol] + Pi [cytosol] + 5,6-EET [extracellular] | several | - | - | 9831619, 5555776, 23104810
MAR10142: Transport of 5, 6-EET, Diffusion | 5,6-EET [cytosol] <=> 5,6-EET [extracellular] | several | - | - | -
MAR10143: Transport of 8, 9-EET, Diffusion | 8,9-EET [cytosol] <=> 8,9-EET [extracellular] | several | - | - | -
MAR10144: Transport of 8, 9-EET, Active Transport | 8,9-EET [cytosol] + ATP [cytosol] + H2O [cytosol] => ADP [cytosol] + H+ [cytosol] + Pi [cytosol] + 8,9-EET [extracellular] | several | - | - | 9831619, 5555776, 23104810
MAR10148: Transport of 9 (10)-Epome, Active Transport | 9(10)-EpOME [cytosol] + ATP [cytosol] + H2O [cytosol] => ADP [cytosol] + H+ [cytosol] + Pi [cytosol] + 9(10)-EpOME [extracellular] | several | - | - | 9831619, 5555776, 23104810
MAR10149: Transport of 9 (10)-Epome, Diffusion | 9(10)-EpOME [cytosol] <=> 9(10)-EpOME [extracellular] | several | - | - | -
MAR10150: Transport of 12 (13)-Epome, FATP | 12(13)-EpOME [cytosol] + ATP [cytosol] + H2O [cytosol] => ADP [cytosol] + H+ [cytosol] + Pi [cytosol] + 12(13)-EpOME [extracellular] | several | - | - | 9831619, 5555776, 23104810
MAR10151: Transport of 12 (13)-Epome, Diffusion | 12(13)-EpOME [cytosol] <=> 12(13)-EpOME [extracellular] | several | - | - | -
MAR10153: Transport of 6-Oxo-Prostaglandin F1Alpha, Intracellular | 6-oxo-prostaglandin F1alpha [endoplasmic reticulum] <=> 6-oxo-prostaglandin F1alpha [cytosol] | several | - | - | -
MAR10155: Transport of 5Beta-Cholestane-3Alpha, 7Alpha, 12Alpha, 24S, 25-Pentol, Active Transport | ATP [cytosol] + H2O [cytosol] + 5beta-cholestane-3alpha,7alpha,12alpha,24s,25-pentol [cytosol] => ADP [cytosol] + H+ [cytosol] + Pi [cytosol] + 5beta-cholestane-3alpha,7alpha,12alpha,24s,25-pentol [extracellular] | several | - | ABCB11 or ABCC3 or ABCC11 | -
MAR10157: Active Transport of 8-Dehydrocholesterol | ATP [cytosol] + H2O [cytosol] + 8-Dehydrocholesterol [cytosol] => ADP [cytosol] + H+ [cytosol] + Pi [cytosol] + 8-Dehydrocholesterol [extracellular] | several | - | - | -
MAR10158: Transport of 8-Dehydrocholesterol, Diffusion | 8-Dehydrocholesterol [cytosol] <=> 8-Dehydrocholesterol [extracellular] | several | - | - | -
MAR10159: Transport of Acetyl-Alanine | N-acetyl-L-alanine [cytosol] <=> N-acetyl-L-alanine [extracellular] | several | - | - | -
MAR10160: Transport of N-Acetyl-L-Asparagine | N-acetyl-L-asparagine [cytosol] <=> N-acetyl-L-asparagine [extracellular] | several | - | - | -
MAR10161: Transport for Beta-Hydroxy-Beta-Methylbutyrate | beta-hydroxy-beta-methylbutyrate [cytosol] <=> beta-hydroxy-beta-methylbutyrate [extracellular] | several | - | - | -
MAR10163: Transport of 6-Trans-Leukotriene B4, Active Transport | 6-trans-LTB4 [cytosol] + ATP [cytosol] + H2O [cytosol] => ADP [cytosol] + H+ [cytosol] + Pi [cytosol] + 6-trans-LTB4 [extracellular] | several | - | - | 7966417
MAR10164: Transport of (8Z, 11Z, 14Z)-Eicosatrienoic Acid, Active Transport | ATP [cytosol] + H2O [cytosol] + (8Z,11Z,14Z)-Eicosatrienoic Acid [cytosol] => ADP [cytosol] + H+ [cytosol] + Pi [cytosol] + (8Z,11Z,14Z)-Eicosatrienoic Acid [extracellular] | several | - | - | 24653705, 9831619, 5555776, 23104810
MAR10166: Transport of Cis, Cis-11, 14-Eicosadienoyl Coenzyme A, Active Transport | ATP [cytosol] + H2O [cytosol] + Cis,Cis-11,14-Eicosadienoic Acid [cytosol] => ADP [cytosol] + H+ [cytosol] + Pi [cytosol] + Cis,Cis-11,14-Eicosadienoic Acid [extracellular] | several | - | - | 24653705, 9831619, 5555776, 23104810
MAR10167: Transport of Cis, Cis-11, 14-Eicosadienoyl Coenzyme A, Diffusion | Cis,Cis-11,14-Eicosadienoic Acid [cytosol] <=> Cis,Cis-11,14-Eicosadienoic Acid [extracellular] | several | - | - | -
MAR10169: Transport of Androsterone Sulfate | androsterone sulfate [cytosol] <=> androsterone sulfate [extracellular] | several | - | - | 20649839, 16317684
MAR10170: Transport of 5, 12, 20-Trihete, Active Transport | 5,12,20-TriHETE [cytosol] + ATP [cytosol] + H2O [cytosol] => ADP [cytosol] + H+ [cytosol] + Pi [cytosol] + 5,12,20-TriHETE [extracellular] | several | - | - | 7966417
MAR10172: Transport of Leukotriene B5, Active Transport | ATP [cytosol] + H2O [cytosol] + leukotriene B5 [cytosol] => ADP [cytosol] + H+ [cytosol] + Pi [cytosol] + leukotriene B5 [extracellular] | several | - | - | 7966417
MAR10175: Intracellular Transport of Cortisone | cortisone [endoplasmic reticulum] <=> cortisone [cytosol] | several | - | - | 20649839, 16317684
MAR10174: Extracellular Transport of Cortisone | cortisone [cytosol] <=> cortisone [extracellular] | several | - | - | 20649839, 16317684
MAR10176: Transport of Dodecanedioic Acid by FATP | ATP [cytosol] + H2O [cytosol] + Dodecanedioic Acid [cytosol] => ADP [cytosol] + H+ [cytosol] + Pi [cytosol] + Dodecanedioic Acid [extracellular] | several | - | - | 24653705, 9831619, 5555776, 23104810
MAR10177: Transport of Dodecanedioic Acid by Diffusion | Dodecanedioic Acid [cytosol] <=> Dodecanedioic Acid [extracellular] | several | - | - | -
MAR10355: Transport of N-Formimidoyl-L-Glutamate | N-formimino-L-glutamate [cytosol] <=> N-formimino-L-glutamate [extracellular] | several | - | - | -
MAR10356: Transport of Galactitol | galactitol [cytosol] <=> galactitol [extracellular] | several | - | - | -
MAR10359: Transport of Glycerol-2-Phosphate | 2 H+ [cytosol] + Glycerol 2-Phosphate [cytosol] <=> 2 H+ [extracellular] + Glycerol 2-Phosphate [extracellular] | several | - | - | -
MAR10368: Transport of Hexadecanediocacid by FATP | ATP [cytosol] + H2O [cytosol] + Hexadecanediocacid [cytosol] => ADP [cytosol] + H+ [cytosol] + Pi [cytosol] + Hexadecanediocacid [extracellular] | several | - | - | 24653705, 9831619, 5555776, 23104810
MAR10369: Transport of Hexadecanediocacid by Diffusion | Hexadecanediocacid [cytosol] <=> Hexadecanediocacid [extracellular] | several | - | - | 10331655, 11478366
MAR10370: Transport of Homogentisate | homogentisate [cytosol] <=> homogentisate [extracellular] | several | - | - | -
MAR10372: Transport of Homocitrulline | Homocitrulline [cytosol] <=> Homocitrulline [extracellular] | several | - | - | -
MAR10373: 3- (3-Hydroxyphenyl)Propionate Transport via Proton Symport, Reversible into Caco 2 Cells | H+ [extracellular] + 3-(3-Hydroxy-Phenyl)Propionate [extracellular] <=> H+ [cytosol] + 3-(3-Hydroxy-Phenyl)Propionate [cytosol] | several | - | - | 15479001, 12663291, 12739169
MAR10376: Transport of Hexanoate, Peroxisome | hexanoyl-CoA [peroxisome] <=> hexanoyl-CoA [cytosol] | several | - | - | -
MAR00169 | hexanoyl-CoA [cytosol] <=> hexanoyl-CoA [mitochondria] | several | - | DBI | -
MAR10375: Transport of Hexanoate, Cytosol | hexanoyl-CoA [cytosol] <=> hexanoyl-CoA [extracellular] | several | - | - | -
MAR10380: Transport of W-Carboxy Leukotriene B4, Active Transport | 20-COOH-LTB4 [cytosol] + ATP [cytosol] + H2O [cytosol] => ADP [cytosol] + H+ [cytosol] + Pi [cytosol] + 20-COOH-LTB4 [extracellular] | several | - | - | 7966417
MAR10382: Transport of W-Hydroxyl Leukotriene B4, Intracellular Transport | 20-OH-LTB4 [endoplasmic reticulum] + ATP [endoplasmic reticulum] + H2O [endoplasmic reticulum] => 20-OH-LTB4 [cytosol] + ADP [endoplasmic reticulum] + H+ [endoplasmic reticulum] + Pi [endoplasmic reticulum] | several | - | - | 7966417
MAR10381: Transport of W-Hydroxyl Leukotriene B4, Active Transport | 20-OH-LTB4 [cytosol] + ATP [cytosol] + H2O [cytosol] => ADP [cytosol] + H+ [cytosol] + Pi [cytosol] + 20-OH-LTB4 [extracellular] | several | - | - | 7966417
MAR10384: Transport of L-Pipecolic Acid by Sodium Symport, Extracellular | Na+ [cytosol] + L-pipecolate [cytosol] <=> Na+ [extracellular] + L-pipecolate [extracellular] | several | - | - | 7464982
MAR10385: Transport of L-Pipecolic Acid by Sodium Symport, Intracellular | Na+ [cytosol] + L-pipecolate [cytosol] <=> L-pipecolate [peroxisome] + Na+ [peroxisome] | several | - | - | 7464982
MAR10386: Transport of Lathosterol, Energy Dependant | ATP [cytosol] + H2O [cytosol] + lathosterol [cytosol] => ADP [cytosol] + H+ [cytosol] + Pi [cytosol] + lathosterol [extracellular] | several | - | - | -
MAR10387: Transport of Lathosterol, Diffusion | lathosterol [cytosol] <=> lathosterol [extracellular] | several | - | - | -
MAR10388: Transport of (R)-Mevalonate | (R)-mevalonate [cytosol] <=> (R)-mevalonate [extracellular] | several | - | - | 3643925
MAR10391: Transport of N- (Omega)-Hydroxyarginine, Diffusion | N-(omega)-hydroxyarginine [cytosol] <=> N-(omega)-hydroxyarginine [extracellular] | several | - | - | -
MAR10393: Transport of Phenylacetate by Diffusion | phenylacetate [cytosol] <=> phenylacetate [extracellular] | several | - | - | -
MAR10394: Transport of Erythro-5-Hydroxy-L-Lysinium, Diffusion | L-hydroxylysine [cytosol] <=> L-hydroxylysine [extracellular] | several | - | - | -
MAR10396: Transport of O-Phospho-L-Serine, Diffusion | 3-phosphoserine [cytosol] <=> 3-phosphoserine [extracellular] | several | - | - | -
MAR10397: Transport of L-Saccharopinate, Intracellular | saccharopine [cytosol] <=> saccharopine [mitochondria] | several | - | - | -
MAR10398: Transport of L-Saccharopinate, Extracellular | saccharopine [cytosol] <=> saccharopine [extracellular] | several | - | - | -
MAR10399: Transport of Sebacic Acid by Diffusion | Sebacicacid [cytosol] <=> Sebacicacid [extracellular] | several | - | - | 20086080, 16829065, 19801636, 10446294
MAR10400: Transport of Suberic Acid by Diffusion | Suberic Acid [cytosol] <=> Suberic Acid [extracellular] | several | - | - | 20086080, 16829065, 19801636, 10446294
MAR10401: Transport of Cis-5, 8-Tetradecadienoic Acid, Active Transport | ATP [cytosol] + H2O [cytosol] + Cia-5,8, Tetradecadienoic Acid [cytosol] => ADP [cytosol] + H+ [cytosol] + Pi [cytosol] + Cia-5,8, Tetradecadienoic Acid [extracellular] | several | - | - | 24653705, 9831619, 5555776, 23104810
MAR10402: Transport of Cis-5, 8-Tetradecadienoic Acid, Diffusion | Cia-5,8, Tetradecadienoic Acid [cytosol] <=> Cia-5,8, Tetradecadienoic Acid [extracellular] | several | - | - | -